One subsystem of KBase model GCF_000970045.1, a genome-scale metabolic model of Methanosarcina sp. MTP4: 8 reactions and 2 genes.
The model file names no subsystems; reactions are grouped by the subsystem or pathway that their identifiers have in BiGG, VMH, KEGG or MetaCyc, so a group may be only a fragment of its pathway.

reaction | equation | compartment | EC | gene rule | PMID
GTP 8,9-hydrolase | H2O + GTP => Formamidopyrimidine nucleoside triphosphate | cytosol | 3.5.4.16 | mptA [MSMTP_RS00675] | -
formamidopyrimidine nucleoside triphosphate amidohydrolase | H2O + Formamidopyrimidine nucleoside triphosphate <=> Formate + H+ + 2,5-Diaminopyrimidine nucleoside triphosphate | cytosol | 3.5.4.16 | mptA [MSMTP_RS00675] | -
2,5-Diaminopyrimidine nucleoside triphosphate mutase | 2,5-Diaminopyrimidine nucleoside triphosphate <=> 2,5-Diamino-6-(5'-triphosphoryl-3',4'-trihydroxy-2'-oxopentyl)- amino-4-oxopyrimidine | cytosol | 3.5.4.16 | mptA [MSMTP_RS00675] | -
2-Amino-4-hydroxy-6-(erythro-1,2,3-trihydroxypropyl) dihydropteridine triphosphate hydrolase | 2,5-Diamino-6-(5'-triphosphoryl-3',4'-trihydroxy-2'-oxopentyl)- amino-4-oxopyrimidine => H2O + 7,8-Dihydroneopterin 3'-triphosphate | cytosol | 3.5.4.16 | mptA [MSMTP_RS00675] | -
2-Amino-4-hydroxy-6-(erythro-1,2,3-trihydroxypropyl) dihydropteridine triphosphate phosphohydrolase (alkaline optimum) | 3 H2O + 7,8-Dihydroneopterin 3'-triphosphate => 3 Phosphate + 3 H+ + Dihydroneopterin | cytosol | 3.1.3.1 | MSMTP_RS07800 | -
2-amino-4-hydroxy-6-(D-erythro-1,2,3-trihydroxypropyl)-7,8-dihydropteridine glycolaldehyde-lyase | Dihydroneopterin => Glycolaldehyde + 6-hydroxymethyl dihydropterin | cytosol | 4.1.2.25 | - | -
2-amino-4-hydroxy-6-hydroxymethyl-7,8-dihydropteridine:4-aminobenzoate 2-amino-4-hydroxydihydropteridine-6-methenyltransferase | ABEE + 6-hydroxymethyl dihydropterin => H2O + Dihydropteroate | cytosol | 2.5.1.15 | - | -
7,8-dihydropteroate:L-glutamate ligase (ADP-forming) | ATP + L-Glutamate + Dihydropteroate => ADP + Phosphate + H+ + Dihydrofolate | cytosol | 6.3.2.12, 6.3.2.17 | - | -

Genes: mptA, MSMTP_RS07800

Subsystem: Folate biosynthesis